blankName (saracardoso/Metabolic_Models): Cholesterol biosynthesis 1 (Bloch pathway)
Organism: Homo sapiens
27 reactions and 21 genes.

1. MAR01440, EC 1.1.1.34
   2 H+ + HMG-CoA + 2 NADPH => (R)-mevalonate + CoA + 2 NADP+  (cytosol)
   Genes: HMGCR
   Evidence: PMID 10698924, 11108725, 12454262, 3745272, 3883347
   KEGG R02082; MetaNetX MNXR100659, MNXR107304

2. MAR01445, EC 2.7.1.36
   (R)-mevalonate + ATP => (R)-5-phosphomevalonate + ADP + H+  (cytosol)
   Genes: MVK
   Evidence: PMID 1377680, 14730012, 11108725, 11111075, 12121718, 14730012, 17180682, 7904598
   Rhea 17066, 17065; KEGG R02245; MetaNetX MNXR101495, MNXR124220

3. MAR01448, EC 2.7.4.2
   (R)-5-diphosphomevalonate + ADP <=> (R)-5-phosphomevalonate + ATP  (cytosol)
   Genes: PMVK
   Evidence: PMID 16519518, 14729858, 10191291, 11108725, 12121718, 14729858, 17180682, 8663599
   Rhea 16344, 16341; KEGG R03245; MetaNetX MNXR103043, MNXR124726

4. MAR01454, EC 5.3.3.2
   isopentenyl-pPP => dimethylallyl-PP  (cytosol)
   Genes: IDI1 or IDI2
   Evidence: PMID 8806705, 11108725, 12121718, 17180682, 8806705
   KEGG R01123; MetaNetX MNXR100796

5. MAR01465, EC 2.5.1.21
   PPi + presqualene-PP <=> 2 farnesyl-PP  (cytosol)
   Genes: FDFT1
   Evidence: PMID 10896663, 11108725, 1527001, 17180682, 7864626, 8509416
   KEGG R00702; MetaNetX MNXR103264

6. MAR01467, EC 2.5.1.21
   H+ + NADPH + presqualene-PP => NADP+ + PPi + squalene  (cytosol)
   Genes: FDFT1
   Evidence: PMID 10896663, 10449533, 1527001, 7864626, 8509416
   KEGG R02872; MetaNetX MNXR104539

7. MAR01470, EC 1.14.13.132
   H+ + NADPH + O2 + squalene => H2O + NADP+ + squalene 2,3-oxide  (cytosol)
   Genes: SQLE
   Evidence: PMID 10666321, 10484604, 10666321, 11108725, 7946524, 8993542
   KEGG R02874; MetaNetX MNXR104447

8. MAR01473, EC 5.4.99.7
   squalene 2,3-oxide => lanosterol  (cytosol)
   Genes: LSS
   Evidence: PMID 8593458, 5918048, 10484604, 11108725, 7639730, 7946524, 8993542
   KEGG R03199; MetaNetX MNXR101117, MNXR124219

9. MAR01477, EC 1.14.13.70
   H+ + lanosterol + NADPH + O2 => 4,4-dimethyl-14alpha-hydroxymethyl-5alpha-cholesta-8,24-dien-3beta-ol + H2O + NADP+  (cytosol)
   Genes: CYP51A1 Closed in the default model.

10. MAR01478, EC 1.14.13.70
   4,4-dimethyl-14alpha-hydroxymethyl-5alpha-cholesta-8,24-dien-3beta-ol + H+ + NADPH + O2 => 4,4-dimethyl-14alpha-formyl-5alpha-cholesta-8,24-dien-3beta-ol + 2 H2O + NADP+  (cytosol)
   Genes: CYP51A1 Closed in the default model.

11. MAR01479, EC 1.14.13.70
   4,4-dimethyl-14alpha-formyl-5alpha-cholesta-8,24-dien-3beta-ol + NADPH + O2 => 4,4-dimethyl-5alpha-cholesta-8,14,24-trien-3beta-ol + formate + H2O + NADP+  (cytosol)
   Genes: CYP51A1
   Evidence: PMID 11111101
   KEGG R05640 Closed in the default model.

12. MAR01484, EC 1.3.1.70
   4,4-dimethyl-5alpha-cholesta-8,14,24-trien-3beta-ol + H+ + NADPH => 14-demethyllanosterol + NADP+  (cytosol)
   Genes: LBR or TM7SF2
   Evidence: PMID 16784888, 11969204, 7946524
   KEGG R05639; MetaNetX MNXR109728, MNXR124241

13. MAR01490, EC 1.14.13.72
   14-demethyllanosterol + H+ + NADPH + O2 => 4alpha-hydroxymethyl-4beta-methyl-5alpha-cholesta-8,24-dien-3beta-ol + H2O + NADP+  (cytosol)
   Genes: MSMO1 or FAXDC2
   KEGG R07509

14. MAR01493, EC 1.14.13.72
   4alpha-hydroxymethyl-4beta-methyl-5alpha-cholesta-8,24-dien-3beta-ol + H+ + NADPH + O2 => 4alpha-formyl-4beta-methyl-5alpha-cholesta-8,24-dien-3beta-ol + 2 H2O + NADP+  (cytosol)
   Genes: MSMO1 or FAXDC2

15. MAR01494, EC 1.14.13.72
   4alpha-formyl-4beta-methyl-5alpha-cholesta-8,24-dien-3beta-ol + H+ + NADPH + O2 => 4alpha-carboxy-4beta-methyl-5alpha-cholesta-8,24-dien-3beta-ol + H2O + NADP+  (cytosol)
   Genes: MSMO1 or FAXDC2

16. MAR01495, EC 1.1.1.170
   4alpha-carboxy-4beta-methyl-5alpha-cholesta-8,24-dien-3beta-ol + NADP+ => 3-keto-4-methylzymosterol + CO2 + H+ + NADPH  (cytosol)
   Genes: NSDHL or MAGEA2B or MAGEA2
   Evidence: PMID 10369263, 11969204, 12837764, 14506130, 7946524
   KEGG R07494; MetaNetX MNXR111122 Closed in the default model.

17. MAR01500, EC 1.1.1.270
   3-keto-4-methylzymosterol + 3 H+ + NADP+ <=> 4alpha-methylzymosterol + NADPH  (cytosol)
   Genes: HSD17B7
   Evidence: PMID 11969204, 10544267, 12732193, 12829805
   KEGG R07495; MetaNetX MNXR111123, MNXR124772

18. MAR01502, EC 1.14.13.72
   4alpha-methylzymosterol + H+ + NADPH + O2 => 4alpha-hydroxymethyl-5alpha-cholesta-8,24-dien-3beta-ol + H2O + NADP+  (cytosol)
   Genes: MSMO1 or FAXDC2

19. MAR01503, EC 1.14.13.72
   4alpha-hydroxymethyl-5alpha-cholesta-8,24-dien-3beta-ol + H+ + NADPH + O2 => 4alpha-formyl-5alpha-cholesta-8,24-dien-3beta-ol + 2 H2O + NADP+  (cytosol)
   Genes: MSMO1 or FAXDC2

20. MAR01504, EC 1.14.13.72
   4alpha-formyl-5alpha-cholesta-8,24-dien-3beta-ol + H+ + NADPH + O2 => 4alpha-carboxy-5alpha-cholesta-8,24-dien-3beta-ol + H2O + NADP+  (cytosol)
   Genes: MSMO1 or FAXDC2

21. MAR01505, EC 1.1.1.170
   4alpha-carboxy-5alpha-cholesta-8,24-dien-3beta-ol + NADP+ => 5alpha-cholesta-8,24-dien-3-one + CO2 + H+ + NADPH  (cytosol)
   Genes: NSDHL
   Evidence: PMID 14506130
   MetaNetX MNXR124242

22. MAR01509, EC 1.1.1.270
   5alpha-cholesta-8,24-dien-3-one + H+ + NADPH => NADP+ + zymosterol  (cytosol)
   Genes: HSD17B7
   Evidence: PMID 11969204
   MetaNetX MNXR124771

23. MAR01512, EC 5.3.3.5
   zymosterol => 5alpha-cholesta-7,24-dien-3beta-ol  (cytosol)
   Genes: EBP
   Evidence: PMID 10391218, 10391219, 12133002, 2422166, 7946524
   KEGG R04804; MetaNetX MNXR109128, MNXR96689

24. MAR01516, EC 1.14.21.6
   5alpha-cholesta-7,24-dien-3beta-ol + H+ + NADPH + O2 => 7-dehydrodesmosterol + 2 H2O + NADP+  (cytosol)
   Genes: SC5D
   Evidence: PMID 12189593, 12812989, 11969204
   KEGG R04667; MetaNetX MNXR101244, MNXR109034

25. MAR01519, EC 1.3.1.21
   7-dehydrodesmosterol + H+ + NADPH => desmosterol + NADP+  (cytosol)
   Genes: DHCR7
   Evidence: PMID 9465114, 15670717, 9465114, 11111101
   KEGG R03724; MetaNetX MNXR124776, MNXR97383

26. MAR01526, EC 1.3.1.72
   desmosterol + H+ + NADPH => cholesterol + NADP+  (cytosol)
   Genes: DHCR24
   Evidence: PMID 11519011, 15670717, 7946524, 9465114
   KEGG R01457; MetaNetX MNXR107005, MNXR124245

27. MAR01496, EC 1.1.1.170
   4alpha-carboxy-4beta-methyl-5alpha-cholesta-8,24-dien-3beta-ol + NAD+ => 3-keto-4-methylzymosterol + CO2 + H+ + NADH  (cytosol)
   Genes: NSDHL
   Evidence: PMID 14506130, 10369263, 11969204, 12837764, 14506130, 7946524
   MetaNetX MNXR124238